# Cardiolipin Biosynthesis CL(8:0/16:0/18:2(9Z,11Z)/24:0) (SMP0684235)

Organism: Rattus norvegicus
Category: Metabolite Pathway / Metabolic
Propagated by homology from SMP0234437

## Summary
Cardiolipin (CL) is an important component of the inner mitochondrial membrane where it constitutes about 20% of the total lipid composition. It is essential for the optimal function of numerous enzymes that are involved in mitochondrial energy metabolism (Wikipedia). Cardiolipin biosynthesis occurs mainly in the mitochondria, but there also exists an alternative synthesis route for CDP-diacylglycerol that takes place in the endoplasmic reticulum. This second route may supplement this pathway. All membrane-localized enzymes are coloured dark green in the image. First, dihydroxyacetone phosphate (or glycerone phosphate) from glycolysis is used by the cytosolic enzyme glycerol-3-phosphate dehydrogenase [NAD(+)] to synthesize sn-glycerol 3-phosphate. Second, the mitochondrial outer membrane enzyme glycerol-3-phosphate acyltransferase esterifies an acyl-group to the sn-1 position of sn-glycerol 3-phosphate to form 1-acyl-sn-glycerol 3-phosphate (lysophosphatidic acid or LPA). Third, the enzyme 1-acyl-sn-glycerol-3-phosphate acyltransferase converts LPA into phosphatidic acid (PA or 1,2-diacyl-sn-glycerol 3-phosphate) by esterifying an acyl-group to the sn-2 position of the glycerol backbone. PA is then transferred to the inner mitochondrial membrane to continue cardiolipin synthesis. Fourth, magnesium-dependent phosphatidate cytidylyltransferase catalyzes the conversion of PA into CDP-diacylglycerol. Fifth, CDP-diacylglycerol--glycerol-3-phosphate 3-phosphatidyltransferase synthesizes phosphatidylglycerophosphate (PGP). Sixth, phosphatidylglycerophosphatase and protein-tyrosine phosphatase dephosphorylates PGP to form phosphatidylglycerol (PG). Last, cardiolipin synthase catalyzes the synthesis of cardiolipin by transferring a phosphatidyl group from a second CDP-diacylglycerol to PG. It requires a divalent metal cation cofactor.

## References
PMID 15057822, PMID 22673903, PMID 15489334, PMID 15632090